# Cardiolipin Biosynthesis CL(16:1(9Z)/18:2(9Z,12Z)/20:3(5Z,8Z,11Z)/20:3(5Z,8Z,11Z)) (SMP0084239, PW085257)

Organism: Caenorhabditis elegans
Category: Metabolite Pathway / Metabolic

## Reactions and transport
1. NADH + Dihydroxyacetone phosphate + Hydrogen Ion => NAD + Glycerol 3-phosphate; catalysed by Glycerol-3-phosphate dehydrogenase [NAD(+)], cytoplasmic (gpdh-2)
2. Palmitoleyl-CoA + Glycerol 3-phosphate => Coenzyme A + LPA(16:1(9Z)/0:0); catalysed by Probable glycerol-3-phosphate acyltransferase, mitochondrial (acl-6)
3. Linoleoyl-CoA + LPA(16:1(9Z)/0:0) => Coenzyme A + PA(16:1(9Z)/18:2(9Z,12Z)); catalysed by Putative 1-acyl-sn-glycerol-3-phosphate acyltransferase acl-1 (acl-1)
4. Transport: PA(16:1(9Z)/18:2(9Z,12Z)) [Mitochondrial Outer Membrane] => PA(16:1(9Z)/18:2(9Z,12Z)) [Mitochondrial Inner Membrane]
5. PA(16:1(9Z)/18:2(9Z,12Z)) + Cytidine triphosphate => Pyrophosphate + CDP-DG(16:1(9Z)/18:2(9Z,12Z)); catalysed by Phosphatidate cytidylyltransferase (cdgs-1); EC 2.7.7.41
6. CDP-DG(16:1(9Z)/18:2(9Z,12Z)) + Glycerol 3-phosphate => Cytidine monophosphate + PGP(16:1(9Z)/18:2(9Z,12Z)); catalysed by CDP-diacylglycerol--glycerol-3-phosphate 3-phosphatidyltransferase (pgs-1); EC 2.7.8.5
7. Water + PGP(16:1(9Z)/18:2(9Z,12Z)) => PG(16:1(9Z)/18:2(9Z,12Z)) + Phosphate; catalysed by Uncharacterized protein (F13D11.3)
8. PG(16:1(9Z)/18:2(9Z,12Z)) + CDP-DG(20:3(5Z,8Z,11Z)/20:3(5Z,8Z,11Z)) => Cytidine monophosphate + CL(16:1(9Z)/18:2(9Z,12Z)/20:3(5Z,8Z,11Z)/20:3(5Z,8Z,11Z)); catalysed by Probable cardiolipin synthase (CMP-forming) (crls-1)

## Linked pathways
Glycolysis via Dihydroxyacetone phosphate

## Proteins
Probable glycerol-3-phosphate dehydrogenase 2 (gpdh-2, P34517); Probable cardiolipin synthase (CMP-forming) (crls-1, O01916); Uncharacterized protein (F13D11.3, Q19388); CDP-diacylglycerol--glycerol-3-phosphate 3-phosphatidyltransferase (pgs-1, Q9BL79); Phosphatidate cytidylyltransferase (cdgs-1, P53439); Putative 1-acyl-sn-glycerol-3-phosphate acyltransferase acl-1 (acl-1, Q93841); Probable glycerol-3-phosphate acyltransferase, mitochondrial (acl-6, Q22949)

## Metabolites
CDP-DG(16:1(9Z)/18:2(9Z,12Z)); CDP-DG(20:3(5Z,8Z,11Z)/20:3(5Z,8Z,11Z)); CL(16:1(9Z)/18:2(9Z,12Z)/20:3(5Z,8Z,11Z)/20:3(5Z,8Z,11Z)); Coenzyme A; Cytidine monophosphate; Cytidine triphosphate; Dihydroxyacetone phosphate; Glycerol 3-phosphate; Hydrogen Ion; LPA(16:1(9Z)/0:0); Linoleoyl-CoA; NAD; NADH; PA(16:1(9Z)/18:2(9Z,12Z)); PG(16:1(9Z)/18:2(9Z,12Z)); PGP(16:1(9Z)/18:2(9Z,12Z)); Palmitoleyl-CoA; Phosphate; Pyrophosphate; Water

## Description
Cardiolipin (CL) is an important component of the inner mitochondrial membrane where it constitutes about 20% of the total lipid composition. It is essential for the optimal function of numerous enzymes that are involved in mitochondrial energy metabolism (Wikipedia). Cardiolipin biosynthesis occurs mainly in the mitochondria, but there also exists an alternative synthesis route for CDP-diacylglycerol that takes place in the endoplasmic reticulum. This second route may supplement this pathway. All membrane-localized enzymes are coloured dark green in the image. First, dihydroxyacetone phosphate (or glycerone phosphate) from glycolysis is used by the cytosolic enzyme glycerol-3-phosphate dehydrogenase [NAD(+)] to synthesize sn-glycerol 3-phosphate. Second, the mitochondrial outer membrane enzyme glycerol-3-phosphate acyltransferase esterifies an acyl-group to the sn-1 position of sn-glycerol 3-phosphate to form 1-acyl-sn-glycerol 3-phosphate (lysophosphatidic acid or LPA). Third, the enzyme 1-acyl-sn-glycerol-3-phosphate acyltransferase converts LPA into phosphatidic acid (PA or 1,2-diacyl-sn-glycerol 3-phosphate) by esterifying an acyl-group to the sn-2 position of the glycerol backbone. PA is then transferred to the inner mitochondrial membrane to continue cardiolipin synthesis. Fourth, magnesium-dependent phosphatidate cytidylyltransferase catalyzes the conversion of PA into CDP-diacylglycerol. Fifth, CDP-diacylglycerol--glycerol-3-phosphate 3-phosphatidyltransferase synthesizes phosphatidylglycerophosphate (PGP). Sixth, phosphatidylglycerophosphatase and protein-tyrosine phosphatase dephosphorylates PGP to form phosphatidylglycerol (PG). Last, cardiolipin synthase catalyzes the synthesis of cardiolipin by transferring a phosphatidyl group from a second CDP-diacylglycerol to PG.

## References
PMID 22409430, PMID 28978773, PMID 26121959, PMID 7906398, PMID 9851916, PMID 24449268